Exchange/demand reaction in Aggregatibacter aphrophilus NJ8700
Subsystem of AGORA2 Aggregatibacter aphrophilus NJ8700, a genome-scale metabolic model of Aggregatibacter aphrophilus NJ8700, version 2.01. It holds 141 reactions and 103 genes.

1. Demand for ATP, Cytosolic (DM_atp_c_)
   ATP + H2O -> ADP + H+ + phosphate  (cytosol)

2. DNA replication (dreplication)
   -> DNA replication  (cytosol)
   Genes: unknown gene and (g.2675.peg.2201 or g.2675.peg.1607) and g.2675.peg.85 and unknown genes and g.2675.peg.1934 and g.2675.peg.737 and g.2675.peg.1267 and unknown gene and g.2675.peg.1277 and (g.2675.peg.1382 or g.2675.peg.1269 or g.2675.peg.1441) and g.2675.peg.1775 and g.2675.peg.334 and unknown genes and g.2675.peg.703 and unknown gene and g.2675.peg.1258 and unknown gene and g.2675.peg.626 and g.2675.peg.1933 and g.2675.peg.1596 and g.2675.peg.1420

3. Protein biosynthesis (pbiosynthesis)
   -> Protein biosynthesis  (cytosol)
   Genes: g.2675.peg.1047 and (g.2675.peg.1751 or g.2675.peg.104) and g.2675.peg.1199 and g.2675.peg.785 and g.2675.peg.1825 and g.2675.peg.1523 and unknown gene and g.2675.peg.90 and g.2675.peg.115 and g.2675.peg.1798 and unknown gene and g.2675.peg.1202 and g.2675.peg.1319 and g.2675.peg.660 and g.2675.peg.1885 and g.2675.peg.1119 and g.2675.peg.1092 and g.2675.peg.1463 and g.2675.peg.1889 and g.2675.peg.1035 and g.2675.peg.430 and g.2675.peg.1124 and g.2675.peg.10 and g.2675.peg.932 and g.2675.peg.689 and g.2675.peg.1316 and g.2675.peg.1192 and g.2675.peg.1014 and g.2675.peg.1186 and g.2675.peg.422 and g.2675.peg.1370 and g.2675.peg.1080 and g.2675.peg.1675 and g.2675.peg.1213 and g.2675.peg.1978 and g.2675.peg.1132 and g.2675.peg.1782 and g.2675.peg.1950 and g.2675.peg.2186 and g.2675.peg.900 and g.2675.peg.710 and g.2675.peg.1988 and g.2675.peg.1155 and g.2675.peg.592 and g.2675.peg.2056 and g.2675.peg.2128 and g.2675.peg.1850 and (g.2675.peg.641 or g.2675.peg.1980) and g.2675.peg.635 and g.2675.peg.1286 and g.2675.peg.1461 and g.2675.peg.1896 and unknown gene and g.2675.peg.1912 and g.2675.peg.762 and g.2675.peg.416 and g.2675.peg.793 and g.2675.peg.1391 and g.2675.peg.776 and g.2675.peg.1785 and g.2675.peg.1019 and g.2675.peg.1730 and g.2675.peg.243 and g.2675.peg.1134 and g.2675.peg.1334 and unknown gene and g.2675.peg.2046 and g.2675.peg.1407 and g.2675.peg.1303 and g.2675.peg.1284 and g.2675.peg.1554 and g.2675.peg.1423 and g.2675.peg.1800 and g.2675.peg.1925 and g.2675.peg.664 and g.2675.peg.924 and g.2675.peg.1238

4. RNA transcription (rtranscription)
   -> RNA transcription  (cytosol)
   Genes: g.2675.peg.379 and g.2675.peg.2064 and g.2675.peg.1616 and g.2675.peg.2016 and unknown gene and g.2675.peg.1008 and g.2675.peg.1813 and unknown gene and g.2675.peg.446 and g.2675.peg.1894 and g.2675.peg.326 and unknown gene and g.2675.peg.1361

Boundary reactions, cytosol, leaves the system: 5-deoxyribose; 5-Methylthio-D-ribose; S-Adenosyl-4-methylthio-2-oxobutanoate; Sodium; Biotin; 5-Deoxyadenosine; L-homocysteine; KDO(2)-lipid IV(A) with laurate.

Boundary reactions, cytosol, both ways: 4,5-dihydroxy-2,3-pentanedione; Produced biomass; Sulfur.

Boundary reactions, extracellular space, both ways: meso-2,6-Diaminoheptanedioate; 2-Demethylmenaquinone 8; L-dopa; 4-Aminobenzoate; 5-Fluorouracil; 5-hydroxy-L-tryptophan; Acetate; Acetaldehyde; N-acetyl-D-glucosamine; Adenosylcobalamin; L-alanyl-L-aspartate; L-alanyl-L-glutamine; L-alanyl-L-glutamate; L-alanylglycine; L-alanyl-L-histidine; L-alanyl-L-leucine; L-alanyl-L-threonine; Arbutin; L-arginine; L-asparagine; L-aspartate; calcium(2+); Cob(I)alamin; Cob(II)alamin; L-cysteinylglycine; Choline; Citrate; Chloride; Carbon dioxide; Co2+; Cu2+; Gemcitabine; 2,2-Difluorodeoxyuridine; Dopamine; Ethanol; 5-Fluorocytosine; Fe3+; Formate; D-Fructose; Fumarate; D-Galactose; galactitol; D-Glucosamine; glycolaldehyde; D-glucose; L-glutamate; Glycyl-L-asparagine; Glycyl-L-aspartate; Glycerol; Glycerol 3-phosphate; Gly-Cys; Glycyl-L-glutamine; Glycyl-L-glutamate; Glycylleucine; Glycyl-L-methionine; Glycylphenylalanine; Glycylproline; Glycyl-L-tyrosine; Guanine; proton; Water; Hexadecanoate (n-C16:0); Hypoxanthine; L-isoleucine; potassium; D-lactate; L-lactate; Lactulose; Lactose; L-leucine; L-malate; Maltose; Maltohexaose; maltotriose; D-Mannose; methanol; D-Methionine; L-methionine; L-methionyl-L-alanine; L-Methionine Sulfoxide; magnesium; Mn2+; D-Mannitol; Menaquinone 8; Nitrous oxide; Sodium; Ammonium; NMN; Nitric oxide; Nitrite; Nitrate; O2; octadecanoate (n-C18:0); Ornithine; L-phenylalanine; hydrogenphosphate; Pimelate; (R)-Pantothenate; Diphosphate; Phenylpropanoate; L-proline; Pyridoxamine; Pyridoxal; Pyridoxine; Raffinose; Salicin; D-glucitol; L-serine; sulfate; Spermidine; Serotonin; Succinate; Sucrose; Thiamin; trimethylamine; Trimethylamine N-oxide; Trehalose; L-tryptophan; Tryptamine; thiosulfate(2-); tetradecanoate (n-C14:0); L-tyrosine; uracil; L-valine; Xanthine; Zinc.